Lactobacillus fermentum strain 222 (Tjmoutinho/Lactobacillus): Fructose and mannose metabolism
Organism: Limosilactobacillus fermentum
4 reactions and 4 genes.
The model file names no subsystems; reactions are grouped by the subsystem or pathway that their identifiers have in BiGG, VMH, KEGG or MetaCyc, so a group may be only a fragment of its pathway.

1. ATP:D-glyceraldehyde 3-phosphotransferase, EC 2.7.1.28
   ATP + D-Glyceraldehyde <=> ADP + H+ + Glyceraldehyde3-phosphate  (cytosol)
   Genes: 1613__SBML_DOT$SBML_DOT__peg_._717

2. ATP:D-fructose 1-phosphotransferase, EC 2.7.1.3
   ATP + D-Fructose <=> ADP + H+ + D-fructose-1-phosphate  (cytosol)
   Genes: 1613__SBML_DOT$SBML_DOT__peg_._935

3. ATP:D-fructose-1-phosphate 6-phosphotransferase, EC 2.7.1.56
   ATP + D-fructose-1-phosphate <=> ADP + H+ + D-fructose-1,6-bisphosphate  (cytosol)
   Genes: 1613__SBML_DOT$SBML_DOT__peg_._24

4. L-Rhamnulose-1-phosphate lactaldehyde-lyase, EC 4.1.2.19
   L-Rhamnulose 1-phosphate <=> Glycerone-phosphate + L-Lactaldehyde  (cytosol)
   Genes: 1613__SBML_DOT$SBML_DOT__peg_._1625

Genes: 1613__SBML_DOT$SBML_DOT__peg_._717, 1613__SBML_DOT$SBML_DOT__peg_._24, 1613__SBML_DOT$SBML_DOT__peg_._935, 1613__SBML_DOT$SBML_DOT__peg_._1625